AGORA2 Bifidobacterium longum longum BBMN68: Valine, leucine, and isoleucine metabolism
Organism: Bifidobacterium longum longum BBMN68
26 reactions and 15 genes.

1. dihydroxy-acid dehydratase (2,3-dihydroxy-3-methylbutanoate), EC 4.2.1.9
   (R)-2,3-Dihydroxy-3-methylbutanoate -> 3-methyl-2-oxobutanoate + H2O  (cytosol)
   Genes: 890402.3.16.peg

2. 3-methyl-2-oxobutanoate synthase, EC 2.3.3.13, 4.1.3.12
   3-Carboxy-3-hydroxy-4-methylpentanoate + CoA + H+ <-> 3-methyl-2-oxobutanoate + Acetyl-CoA + H2O  (cytosol)
   Genes: 890402.3.1257.peg

3. Valine Transaminase, EC 2.6.1.42, 2.6.1.6
   2-Oxoglutarate + L-valine <-> 3-methyl-2-oxobutanoate + L-glutamate  (cytosol)
   Genes: 890402.3.606_18.peg

4. Isoleucine Transaminase, EC 2.6.1.42
   2-Oxoglutarate + L-isoleucine <-> 3-methyl-2-oxopentanoate + L-glutamate  (cytosol)
   Genes: 890402.3.606_18.peg

5. 2-oxoisovalerate dehydrogenase (acylating; 3-methyl-2-oxopentanoate), EC 1.2.1.25
   3-methyl-2-oxopentanoate + CoA + NAD+ -> 2-methylbutanoyl-CoA(4-) + CO2 + NADH  (cytosol)

6. Leucine Transaminase, EC 2.6.1.42, 2.6.1.6, 2.6.1.67
   2-Oxoglutarate + L-leucine <-> 4-methyl-2-oxopentanoate + L-glutamate  (cytosol)
   Genes: 890402.3.606_18.peg

7. 2-oxoisovalerate dehydrogenase (acylating; 4-methyl-2-oxopentaoate), EC 1.2.1.25
   4-methyl-2-oxopentanoate + CoA + NAD+ <-> CO2 + Isovaleryl-CoA + NADH  (cytosol)

8. Alpha-ketovalerate biosynthesis
   2-Oxobutanoate + Acetyl-CoA + H2O + NAD+ -> alpha-Ketovalerate + CO2 + CoA + H+ + NADH  (cytosol)

9. L-norvaline biosynthesis
   alpha-Ketovalerate + NADH + Ammonium -> H2O + NAD+ + L-Norvaline  (cytosol)

10. L-norvaline decarboxylase
   H+ + L-Norvaline -> n-butylamine + CO2  (cytosol)

11. 3 hydroxyisobutyrate dehydrogenase, EC 1.1.1.31
   3-hydroxy-2-methylpropanoate + NAD+ -> 2-methyl-3-oxopropanoate + H+ + NADH  (cytosol)
   Genes: 890402.8.peg.105

12. (2R,3S)-3-methylmalate:NAD+ oxidoreductase
   D-erythro-3-Methylmalate + NAD+ -> 2-Oxobutanoate + CO2 + NADH  (cytosol)
   Genes: 890402.3.1016.peg

13. (S)-2-Aceto-2-hydroxybutanoate pyruvate-lyase (carboxylating), EC 2.2.1.6
   2-Oxobutanoate + Hydroxy ethyl Thiamin diphosphate <-> (S)-2-Aceto-2-hydroxybutanoate + Thiamine diphosphate  (cytosol)
   Genes: 890402.3.1091_6.peg or 890402.3.1092_7.peg

14. (S)-2-Aceto-2-hydroxybutanoate isomerase, EC 1.1.1.86, 5.4.99.3
   (S)-2-Aceto-2-hydroxybutanoate <-> (R)-3-Hydroxy-3-methyl-2-oxopentanoate  (cytosol)
   Genes: 890402.8.peg.1301 or 890402.8.peg.1299

15. (R)-2,3-Dihydroxy-3-methylpentanoate:NADP+ oxidoreductase, EC 1.1.1.86
   (R)-2,3-Dihydroxy-3-methylpentanoate + NADP+ <-> (R)-3-Hydroxy-3-methyl-2-oxopentanoate + H+ + NADPH  (cytosol)
   Genes: 890402.8.peg.1301 or 890402.8.peg.1299

16. ketol-acid reductoisomerase (2-Acetolactate), EC 1.1.1.86
   (S)-2-Aceto-2-hydroxybutanoate + H+ + NADPH <-> (R)-2,3-Dihydroxy-3-methylpentanoate + NADP+  (cytosol)
   Genes: 890402.3.1299.peg or 890402.3.1301.peg

17. Dihydroxy-acid dehydratase (2,3-dihydroxy-3-methylpentanoate), EC 4.2.1.9
   (R)-2,3-Dihydroxy-3-methylpentanoate -> 3-methyl-2-oxopentanoate + H2O  (cytosol)
   Genes: 890402.3.16.peg

18. pyruvatethiamin diphosphate acetaldehydetransferase, EC 2.2.1.6
   H+ + Pyruvate + Thiamine diphosphate -> CO2 + Hydroxy ethyl Thiamin diphosphate  (cytosol)
   Genes: 890402.8.peg.1092 and 890402.8.peg.1093

19. 2-Acetolactate pyruvate-lyase (carboxylating), EC 2.2.1.6
   (S)-2-Acetolactate + Thiamine diphosphate <-> Hydroxy ethyl Thiamin diphosphate + Pyruvate  (cytosol)
   Genes: 890402.3.1091_6.peg or 890402.3.1092_7.peg

20. 3-isopropylmalate dehydrogenase (EC 1.1.1.85)
   3-Carboxy-2-hydroxy-4-methylpentanoate + NAD+ <-> 3-Carboxy-4-methyl-2-oxopentanoate + H+ + NADH  (cytosol)
   Genes: 890402.3.1016.peg

21. 2-Oxo-4-methyl-3-carboxypentanoate decarboxylation, EC 1.1.1.85
   3-Carboxy-4-methyl-2-oxopentanoate + H+ -> 4-methyl-2-oxopentanoate + CO2  (cytosol)

22. 3-isopropylmalate dehydratase, EC 4.2.1.33
   3-Carboxy-2-hydroxy-4-methylpentanoate <-> 2-Isopropylmaleate + H2O  (cytosol)
   Genes: 890402.3.1575_15.peg or 890402.3.1576_16.peg

23. 2-isopropylmalate hydratase, EC 4.2.1.33
   2-Isopropylmaleate + H2O <-> 3-Carboxy-3-hydroxy-4-methylpentanoate  (cytosol)
   Genes: 890402.3.1575_15.peg or 890402.3.1576_16.peg

24. ketol-acid reductoisomerase (2,3-dihydroxy-3-methylbutanoate), EC 1.1.1.86
   (R)-2,3-Dihydroxy-3-methylbutanoate + NADP+ <-> (S)-2-Acetolactate + H+ + NADPH  (cytosol)
   Genes: 890402.3.1299.peg or 890402.3.1301.peg

25. (S)-2-Acetolactate isomerase, EC 5.4.99.3, 1.1.1.86
   (S)-2-Acetolactate <-> 2-Oxo-3-hydroxyisovalerate  (cytosol)
   Genes: 890402.3.1299.peg or 890402.3.1301.peg

26. ketol-acid reductoisomerase (2,3-dihydroxy-3-methylbutanoate), EC 1.1.1.86
   (R)-2,3-Dihydroxy-3-methylbutanoate + NADP+ <-> 2-Oxo-3-hydroxyisovalerate + H+ + NADPH  (cytosol)
   Genes: 890402.3.1299.peg or 890402.3.1301.peg